One subsystem of 76857.9 (emmamglass/PATHGENN), a genome-scale metabolic model of Fusobacterium polymorphum: 5 reactions and 7 genes.
The model file names no subsystems; reactions are grouped by the subsystem or pathway that their identifiers have in BiGG, VMH, KEGG or MetaCyc, so a group may be only a fragment of its pathway.
Gene identifiers with a prefix, such as cno:NT01CX_0488, appear to be sequence matches in KEGG and can belong to other species.

- Butanal + NAD + CoA <=> NADH + H+ + Butyryl-CoA in the cytosol. butanal dehydrogenase (EC 1.2.1.10, 1.2.1.57, 1.2.1.87), encoded by cno:NT01CX_0488.
- Phosphate + Butyryl-CoA <=> Butanoylphosphate + CoA in the cytosol. Butanoyl-Coa:Phosphate Butanoyltransferase (EC 2.3.1.19), encoded by ddf:DEFDS_1240.
- Acetate + Butyryl-CoA <=> Butyrate + Acetyl-CoA in the cytosol. Butanoyl-CoA:acetate CoA-transferase (EC 2.8.3.8), encoded by fpd:CTM68_06775 or fne:FSDG_01985.
- (S)-2-Hydroxyglutarate + Acetyl-CoA <=> 2-Hydroxyglutaryl-CoA + Acetate in the cytosol. (E)-Glutaconate CoA-transferase (EC 2.8.3.12), encoded by fhw:RN87_11205 or fnu:FN0203.
- 4-Hydroxybutanoate + Acetyl-CoA <=> 4-Hydroxybutyryl-CoA + Acetate in the cytosol. RXN-8889 (EC 2.8.3.-), encoded by fnc:HMPREF0946_00650.

Genes: fhw:RN87_11205, fnu:FN0203, cno:NT01CX_0488, fnc:HMPREF0946_00650, ddf:DEFDS_1240, fpd:CTM68_06775, fne:FSDG_01985

Subsystem: Butanoate metabolism